Biosynthesis of cofactors - Aythya fuligula (tufted duck)
KEGG pathway aful01240
Organism: Aythya fuligula (tufted duck) (Eukaryotes > Animals > Birds > Anseriformes)
The steps and any description are KEGG's general ones. This genome's genes are matched to them by orthology.
Class: Pathway map

Ubiquinone biosynthesis, eukaryotes, 4-hydroxybenzoate + polyprenyl-PP => ubiquinone (module M00128, complete in this genome)
Step 1: 4-Hydroxybenzoate + all-trans-Polyprenyl diphosphate => 4-Hydroxy-3-polyprenylbenzoate. all-trans-Polyprenyl diphosphate + 4-Hydroxybenzoate <=> 4-Hydroxy-3-polyprenylbenzoate + Diphosphate (R05000, EC 2.5.1.39). Catalysed by 4-hydroxybenzoate polyprenyltransferase: COQ2 (116488609).
Step 2: 4-Hydroxy-3-polyprenylbenzoate => 3,4-Dihydroxy-5-polyprenylbenzoate. 4-Hydroxy-3-polyprenylbenzoate + 2 Reduced [2Fe-2S] ferredoxin + Oxygen + 2 H+ <=> 3,4-Dihydroxy-5-polyprenylbenzoate + 2 Oxidized [2Fe-2S] ferredoxin + H2O (R08770, EC 1.14.15.45). Catalysed by 4-hydroxy-3-polyprenylbenzoate 5-hydroxylase / 2-methoxy-6-polyprenylphenol 4-hydroxylase: COQ6 (116489666).
Step 3: 3,4-Dihydroxy-5-polyprenylbenzoate => 3-Methoxy-4-hydroxy-5-polyprenylbenzoate. 3,4-Dihydroxy-5-polyprenylbenzoate + S-Adenosyl-L-methionine <=> 3-Methoxy-4-hydroxy-5-polyprenylbenzoate + S-Adenosyl-L-homocysteine (R08771, EC 2.1.1.114). Catalysed by polyprenyldihydroxybenzoate methyltransferase / 3-demethylubiquinol 3-O-methyltransferase: COQ3 (116488243).
Step 4: 3-Methoxy-4-hydroxy-5-polyprenylbenzoate => 2-Polyprenyl-6-methoxyphenol. 3-Methoxy-4-hydroxy-5-polyprenylbenzoate <=> 2-Polyprenyl-6-methoxyphenol + CO2 (R08772, EC 4.1.1.130). Catalysed by 4-hydroxy-3-methoxy-5-polyprenylbenzoate decarboxylase: COQ4 (116496987).
Step 5: 2-Polyprenyl-6-methoxyphenol => 2-Methoxy-6-all-trans-polyprenyl-1,4-benzoquinol. 2-Polyprenyl-6-methoxyphenol + 2 Reduced [2Fe-2S] ferredoxin + Oxygen + 2 H+ <=> 2-Methoxy-6-all-trans-polyprenyl-1,4-benzoquinol + 2 Oxidized [2Fe-2S] ferredoxin + H2O (R13426, EC 1.14.15.46). Catalysed by 4-hydroxy-3-polyprenylbenzoate 5-hydroxylase / 2-methoxy-6-polyprenylphenol 4-hydroxylase: COQ6.
Step 6: 2-Methoxy-6-all-trans-polyprenyl-1,4-benzoquinol => 5-Methoxy-2-methyl-3-(all-trans-polyprenyl)benzene-1,4-diol. S-Adenosyl-L-methionine + 2-Methoxy-6-all-trans-polyprenyl-1,4-benzoquinol <=> S-Adenosyl-L-homocysteine + 5-Methoxy-2-methyl-3-(all-trans-polyprenyl)benzene-1,4-diol (R09737, EC 2.1.1.201). Catalysed by 2-methoxy-6-polyprenyl-1,4-benzoquinol methylase: COQ5 (116496180).
Step 7: 5-Methoxy-2-methyl-3-(all-trans-polyprenyl)benzene-1,4-diol => 2-Polyprenyl-3-methyl-6-methoxy-1,4-benzoquinone. Reaction R13456. No gene is listed for this step.
Step 8: 2-Polyprenyl-3-methyl-6-methoxy-1,4-benzoquinone => 2-Polyprenyl-3-methyl-5-hydroxy-6-methoxy-1,4-benzoquinone. 2-Polyprenyl-3-methyl-6-methoxy-1,4-benzoquinone + NADH + Oxygen <=> 2-Polyprenyl-3-methyl-5-hydroxy-6-methoxy-1,4-benzoquinone + NAD+ + H2O (R13408, EC 1.14.13.253). Catalysed by 3-demethoxyubiquinone 3-hydroxylase (NADH): COQ7 (116495470).
Step 9: 2-Polyprenyl-3-methyl-5-hydroxy-6-methoxy-1,4-benzoquinone => Ubiquinone. 2-Polyprenyl-3-methyl-5-hydroxy-6-methoxy-1,4-benzoquinone + S-Adenosyl-L-methionine <=> Ubiquinone + S-Adenosyl-L-homocysteine (R08781, EC 2.1.1.64). Catalysed by polyprenyldihydroxybenzoate methyltransferase / 3-demethylubiquinol 3-O-methyltransferase: COQ3.

Ascorbate biosynthesis, animals, glucose-1P => ascorbate (module M00129, complete in this genome)
Step 1: D-Glucose 1-phosphate => UDP-glucose. UTP + D-Glucose 1-phosphate <=> Diphosphate + UDP-glucose (R00289, EC 2.7.7.9). Catalysed by UTP--glucose-1-phosphate uridylyltransferase: UGP2 (116487182).
Step 2: UDP-glucose => UDP-glucuronate. UDP-glucose + H2O + 2 NAD+ <=> UDP-glucuronate + 2 NADH + 2 H+ (R00286, EC 1.1.1.22). Catalysed by UDPglucose 6-dehydrogenase: UGDH (116488531).
Step 3: UDP-glucuronate => beta-D-Glucuronoside. UDP-glucuronate + ROH <=> UDP + beta-D-Glucuronoside (R01383, EC 2.4.1.17). Catalysed by glucuronosyltransferase: 116488888, 116490607, 116490608, 116490609, 116490610, 116490611, 116490909.
Step 4: beta-D-Glucuronoside => D-Glucuronate. H2O + beta-D-Glucuronoside <=> D-Glucuronate + Alcohol (R01478, EC 3.2.1.31). Catalysed by beta-glucuronidase: GUSB (116497306).
Step 5: D-Glucuronate => L-Gulonate. L-Gulonate + NADP+ <=> D-Glucuronate + NADPH + H+ (R01481, EC 1.1.1.2). Catalysed by alcohol dehydrogenase (NADP+): AKR1A1 (116492126).
Step 6: L-Gulonate => L-Gulono-1,4-lactone. L-Gulono-1,4-lactone + H2O <=> L-Gulonate (R02933, EC 3.1.1.17). Catalysed by gluconolactonase: 116494510, 116496513.
Step 7: L-Gulono-1,4-lactone => Ascorbate. L-Gulono-1,4-lactone + Oxygen <=> L-xylo-Hexulonolactone + Hydrogen peroxide (R03184, EC 1.1.3.8). Catalysed by L-gulonolactone oxidase: 116487527. Then: Ascorbate <=> L-xylo-Hexulonolactone (R00647). Non-enzymatic. Alternatively: L-Gulono-1,4-lactone + Oxygen <=> Ascorbate + Hydrogen peroxide (R10053, EC 1.1.3.8). Catalysed by L-gulonolactone oxidase: 116487527.

Adenine ribonucleotide biosynthesis, IMP => ADP,ATP (module M00049, complete in this genome)
Step 1: IMP => N6-(1,2-Dicarboxyethyl)-AMP. GTP + IMP + L-Aspartate <=> GDP + Orthophosphate + N6-(1,2-Dicarboxyethyl)-AMP (R01135, EC 6.3.4.4). Catalysed by adenylosuccinate synthase: ADSS2 (116487701), ADSS1 (116490181).
Step 2: N6-(1,2-Dicarboxyethyl)-AMP => AMP. N6-(1,2-Dicarboxyethyl)-AMP <=> Fumarate + AMP (R01083, EC 4.3.2.2). Catalysed by adenylosuccinate lyase: ADSL (116492550).
Step 3: AMP => ADP. ATP + AMP <=> 2 ADP (R00127, EC 2.7.4.3). Catalysed by adenylate kinase: AK7 (116489477), AK5 (116492075), AK4 (116492194), AK1 (116496867), AK8 (116496868), AK2 (116498161); adenylate kinase: AK6 (116500682); adenylate/nucleoside-diphosphate kinase: AK9 (116487468). Alternatively: Nucleoside triphosphate + AMP <=> NDP + ADP (R00333, EC 2.7.4.10). Catalysed by nucleoside-triphosphate--adenylate kinase: AK3 (116500592).
Step 4: ADP => ATP. ATP + NDP <=> ADP + Nucleoside triphosphate (R00331, EC 2.7.4.6). Catalysed by nucleoside-diphosphate kinase: NME7 (116487366), 116495147, NME3 (116495148), 116496389, 116496390, NME6 (116502256); adenylate/nucleoside-diphosphate kinase: AK9.

Pyrimidine ribonucleotide biosynthesis, UMP => UDP/UTP,CDP/CTP (module M00052, complete in this genome)
Step 1: UMP <=> UDP. ATP + UMP <=> ADP + UDP (R00158, EC 2.7.4.14). Catalysed by UMP-CMP kinase: CMPK1 (116491983); UMP-CMP kinase 2, mitochondrial: CMPK2 (116487499).
Step 2: UDP <=> UTP. ATP + UDP <=> ADP + UTP (R00156, EC 2.7.4.6). Catalysed by nucleoside-diphosphate kinase: NME7, 116495147, NME3, 116496389, 116496390, NME6; adenylate/nucleoside-diphosphate kinase: AK9.
Step 3: UTP => CTP. ATP + UTP + Ammonia <=> ADP + Orthophosphate + CTP (R00571, EC 6.3.4.2). Catalysed by CTP synthase: CTPS1 (116498105), CTPS2 (116501147). Alternatively: ATP + UTP + L-Glutamine + H2O <=> ADP + Orthophosphate + CTP + L-Glutamate (R00573, EC 6.3.4.2). Catalysed by CTP synthase: CTPS1, CTPS2.
Step 4: CTP <=> CDP. ATP + CDP <=> ADP + CTP (R00570, EC 2.7.4.6). Catalysed by nucleoside-diphosphate kinase: NME7, 116495147, NME3, 116496389, 116496390, NME6; adenylate/nucleoside-diphosphate kinase: AK9.

C1-unit interconversion, eukaryotes (module M00141, complete in this genome)
Step 1: Tetrahydrofolate => 5,10-Methylenetetrahydrofolate. 5,10-Methylenetetrahydrofolate + Glycine + H2O <=> Tetrahydrofolate + L-Serine (R00945, EC 2.1.2.1). Catalysed by glycine hydroxymethyltransferase: SHMT1 (116495300), SHMT2 (116499927).
Step 2: 5,10-Methylenetetrahydrofolate <=> 5,10-Methenyltetrahydrofolate. 5,10-Methylenetetrahydrofolate + NADP+ <=> 5,10-Methenyltetrahydrofolate + NADPH (R01220, EC 1.5.1.5). Catalysed by methylenetetrahydrofolate dehydrogenase (NADP+) / methenyltetrahydrofolate cyclohydrolase / formyltetrahydrofolate synthetase: MTHFD1 (116489688). Alternatively: 5,10-Methylenetetrahydrofolate + NAD+ <=> 5,10-Methenyltetrahydrofolate + NADH (R01218, EC 1.5.1.15). Catalysed by methylenetetrahydrofolate dehydrogenase(NAD+) / 5,10-methenyltetrahydrofolate cyclohydrolase: MTHFD2L (116489151), MTHFD2 (116499426).
Step 3: 5,10-Methenyltetrahydrofolate <=> 10-Formyltetrahydrofolate. 5,10-Methenyltetrahydrofolate + H2O <=> 10-Formyltetrahydrofolate + H+ (R01655, EC 3.5.4.9). Catalysed by methylenetetrahydrofolate dehydrogenase (NADP+) / methenyltetrahydrofolate cyclohydrolase / formyltetrahydrofolate synthetase: MTHFD1; methylenetetrahydrofolate dehydrogenase(NAD+) / 5,10-methenyltetrahydrofolate cyclohydrolase: MTHFD2L, MTHFD2.
Step 4: 10-Formyltetrahydrofolate => Tetrahydrofolate. Tetrahydrofolate + Formate + ATP <=> ADP + Orthophosphate + 10-Formyltetrahydrofolate (R00943, EC 6.3.4.3). Catalysed by methylenetetrahydrofolate dehydrogenase (NADP+) / methenyltetrahydrofolate cyclohydrolase / formyltetrahydrofolate synthetase: MTHFD1; monofunctional C1-tetrahydrofolate synthase, mitochondrial: MTHFD1L (116487333).

Molybdenum cofactor biosynthesis, GTP => molybdenum cofactor (module M00880, complete in this genome)
Step 1: GTP => (8S)-3',8-Cyclo-7,8-dihydroguanosine 5'-triphosphate. GTP + S-Adenosyl-L-methionine + Reduced acceptor <=> (8S)-3',8-Cyclo-7,8-dihydroguanosine 5'-triphosphate + 5'-Deoxyadenosine + L-Methionine + Acceptor (R09394, EC 4.1.99.22). Catalysed by GTP 3',8-cyclase / cyclic pyranopterin monophosphate synthase: MOCS1 (116487633).
Step 2: (8S)-3',8-Cyclo-7,8-dihydroguanosine 5'-triphosphate => Precursor Z. (8S)-3',8-Cyclo-7,8-dihydroguanosine 5'-triphosphate + H2O <=> Precursor Z + Diphosphate (R11372, EC 4.6.1.17). Catalysed by GTP 3',8-cyclase / cyclic pyranopterin monophosphate synthase: MOCS1.
Step 3: Precursor Z => Molybdopterin. Precursor Z + 2 Thiocarboxy-[sulfur-carrier protein] <=> Molybdopterin + 2 Sulfur-carrier protein (R09395, EC 2.8.1.12). Catalysed by molybdopterin synthase catalytic subunit: 116501156.
Step 4: Molybdopterin => Adenylated molybdopterin. ATP + Molybdopterin <=> Diphosphate + Adenylated molybdopterin (R09726, EC 2.7.7.75). Catalysed by gephyrin: GPHN (116489621).
Step 5: Adenylated molybdopterin => Molybdoenzyme molybdenum cofactor. Adenylated molybdopterin + Molybdate <=> Molybdoenzyme molybdenum cofactor + AMP + H2O (R09735, EC 2.10.1.1). Catalysed by gephyrin: GPHN.

Lipoic acid biosynthesis, animals and bacteria, octanoyl-ACP => dihydrolipoyl-H => dihydrolipoyl-E2 (module M00883, complete in this genome)
Step 1: Octanoyl-[acp] => [Glycine cleavage system H]-N6-octanoyl-L-lysine. Octanoyl-[acp] + Glycine cleavage system H <=> [Glycine cleavage system H]-N6-octanoyl-L-lysine + Acyl-carrier protein (R12428, EC 2.3.1.181). Catalysed by lipoyl(octanoyl) transferase 2: LIPT2 (116494681).
Step 2: [Glycine cleavage system H]-N6-octanoyl-L-lysine => Dihydrolipoylprotein. [Glycine cleavage system H]-N6-octanoyl-L-lysine + [Fe-S] cluster scaffold protein carrying a [4Fe-4S]2+ cluster + 2 S-Adenosyl-L-methionine + 2 Reduced [2Fe-2S] ferredoxin + 8 H+ <=> Dihydrolipoylprotein + [Fe-S] cluster scaffold protein + 2 Hydrogen sulfide + 4 Fe2+ + 2 L-Methionine + 2 5'-Deoxyadenosine + 2 Oxidized [2Fe-2S] ferredoxin (R12424, EC 2.8.1.8). Catalysed by lipoyl synthase: LIAS (116488532).
Step 3: Dihydrolipoylprotein => Enzyme N6-(dihydrolipoyl)lysine. Dihydrolipoylprotein + Lipoyl-carrier protein E2 <=> Glycine cleavage system H + Enzyme N6-(dihydrolipoyl)lysine (R12432, EC 2.3.1.204). Catalysed by lipoyltransferase 1: LIPT1 (116493592).

Glutathione biosynthesis, glutamate => glutathione (module M00118, complete in this genome)
Step 1: L-Glutamate => gamma-L-Glutamyl-L-cysteine. ATP + L-Glutamate + L-Cysteine <=> ADP + Orthophosphate + gamma-L-Glutamyl-L-cysteine (R00894, EC 6.3.2.2). Catalysed by glutamate---cysteine ligase catalytic subunit: GCLC (116487647); glutamate---cysteine ligase regulatory subunit: GCLM (116492007).
Step 2: gamma-L-Glutamyl-L-cysteine => Glutathione. ATP + gamma-L-Glutamyl-L-cysteine + Glycine <=> ADP + Orthophosphate + Glutathione (R00497, EC 6.3.2.3). Catalysed by glutathione synthase: GSS (116495911).

Heme biosynthesis, plants and bacteria, glutamate => heme (module M00121, partly present)
Step 1: L-Glutamate => L-Glutamyl-tRNA(Glu). tRNA(Glu) + L-Glutamate + ATP <=> L-Glutamyl-tRNA(Glu) + Diphosphate + AMP (R05578, EC 6.1.1.17). Catalysed by glutamyl-tRNA synthetase: EARS2 (116495311); bifunctional glutamyl/prolyl-tRNA synthetase: EPRS1 (116487955).
Step 2: L-Glutamyl-tRNA(Glu) => (S)-4-Amino-5-oxopentanoate. Reaction R04109. No gene is listed for this step.
Step 3: (S)-4-Amino-5-oxopentanoate => 5-Aminolevulinate. Reaction R02272. No gene is listed for this step.
Step 4: 5-Aminolevulinate => Porphobilinogen. 2 5-Aminolevulinate <=> Porphobilinogen + 2 H2O (R00036, EC 4.2.1.24). Catalysed by porphobilinogen synthase: ALAD (116497079).
Step 5: Porphobilinogen => Hydroxymethylbilane. 4 Porphobilinogen + H2O <=> Hydroxymethylbilane + 4 Ammonia (R00084, EC 2.5.1.61). Catalysed by hydroxymethylbilane synthase: HMBS (116497903).
Step 6: Hydroxymethylbilane => Uroporphyrinogen III. Hydroxymethylbilane <=> Uroporphyrinogen III + H2O (R03165, EC 4.2.1.75). Catalysed by uroporphyrinogen-III synthase: UROS (116491498).
Step 7: Uroporphyrinogen III => Coproporphyrinogen III. Uroporphyrinogen III <=> Coproporphyrinogen III + 4 CO2 (R03197, EC 4.1.1.37). Catalysed by uroporphyrinogen decarboxylase: UROD (116491756).
Step 8: Coproporphyrinogen III => Protoporphyrinogen IX. Coproporphyrinogen III + Oxygen <=> Protoporphyrinogen IX + 2 CO2 + 2 H2O (R03220, EC 1.3.3.3). Catalysed by coproporphyrinogen III oxidase: CPOX (116502064).
Step 9: Protoporphyrinogen IX => Protoporphyrin. Reaction R03222 or R09489 or R12605. No gene is listed for this step.
Step 10: Protoporphyrin => Heme. Protoporphyrin + Fe2+ <=> Heme + 2 H+ (R00310, EC 4.98.1.1). Catalysed by protoporphyrin/coproporphyrin ferrochelatase: FECH (116500586).

NAD biosynthesis, tryptophan => quinolinate => NAD (module M00912, partly present)
Step 1: L-Tryptophan => L-Formylkynurenine. L-Tryptophan + Oxygen <=> L-Formylkynurenine (R00678, EC 1.13.11.11, 1.13.11.52). Catalysed by tryptophan 2,3-dioxygenase: TDO2 (116489149); indoleamine 2,3-dioxygenase: IDO2 (116499488).
Step 2: L-Formylkynurenine => L-Kynurenine. L-Formylkynurenine + H2O <=> Formate + L-Kynurenine (R01959, EC 3.5.1.9). Catalysed by arylformamidase: AFMID (116496706).
Step 3: L-Kynurenine => 3-Hydroxy-L-kynurenine. L-Kynurenine + Oxygen + NADPH + H+ <=> 3-Hydroxy-L-kynurenine + NADP+ + H2O (R01960, EC 1.14.13.9). Catalysed by kynurenine 3-monooxygenase: KMO (116490889).
Step 4: 3-Hydroxy-L-kynurenine => 3-Hydroxyanthranilate. 3-Hydroxy-L-kynurenine + H2O <=> 3-Hydroxyanthranilate + L-Alanine (R02668, EC 3.7.1.3). Catalysed by kynureninase: KYNU (116490731).
Step 5: 3-Hydroxyanthranilate => 2-Amino-3-carboxymuconate semialdehyde. 3-Hydroxyanthranilate + Oxygen <=> 2-Amino-3-carboxymuconate semialdehyde (R02665, EC 1.13.11.6). Catalysed by 3-hydroxyanthranilate 3,4-dioxygenase: HAAO (116487184).
Step 6: 2-Amino-3-carboxymuconate semialdehyde => Quinolinate. Quinolinate + H2O <=> 2-Amino-3-carboxymuconate semialdehyde (R04293). Non-enzymatic.
Step 7: Quinolinate => Nicotinate D-ribonucleotide. Reaction R03348. No gene is listed for this step.
Step 8: Nicotinate D-ribonucleotide => Deamino-NAD+. ATP + Nicotinate D-ribonucleotide <=> Diphosphate + Deamino-NAD+ (R03005, EC 2.7.7.1, 2.7.7.18). Catalysed by nicotinamide mononucleotide adenylyltransferase: NMNAT2 (116491822), NMNAT3 (116492690), NMNAT1 (116497555).
Step 9: Deamino-NAD+ => NAD+. ATP + Deamino-NAD+ + L-Glutamine + H2O <=> AMP + Diphosphate + NAD+ + L-Glutamate (R00257, EC 6.3.5.1). Catalysed by NAD+ synthase (glutamine-hydrolysing): NADSYN1 (116489827).

De novo pyrimidine biosynthesis, glutamine (+ PRPP) => UMP (module M00051, partly present)
Step 1: L-Glutamine => Carbamoyl phosphate. 2 ATP + L-Glutamine + HCO3- + H2O <=> 2 ADP + Orthophosphate + L-Glutamate + Carbamoyl phosphate (R00575, EC 6.3.5.5). Catalysed by carbamoyl-phosphate synthase / aspartate carbamoyltransferase / dihydroorotase: CAD (116488248).
Step 2: Carbamoyl phosphate => N-Carbamoyl-L-aspartate. Carbamoyl phosphate + L-Aspartate <=> Orthophosphate + N-Carbamoyl-L-aspartate (R01397, EC 2.1.3.2). Catalysed by carbamoyl-phosphate synthase / aspartate carbamoyltransferase / dihydroorotase: CAD.
Step 3: N-Carbamoyl-L-aspartate => (S)-Dihydroorotate. (S)-Dihydroorotate + H2O <=> N-Carbamoyl-L-aspartate (R01993, EC 3.5.2.3). Catalysed by carbamoyl-phosphate synthase / aspartate carbamoyltransferase / dihydroorotase: CAD.
Step 4: (S)-Dihydroorotate => Orotate. (S)-Dihydroorotate + Quinone <=> Orotate + Hydroquinone (R01868, EC 1.3.5.2). Catalysed by dihydroorotate dehydrogenase: DHODH (116493806).
Step 5: Orotate + 5-Phospho-alpha-D-ribose 1-diphosphate => Orotidine 5'-phosphate. Orotidine 5'-phosphate + Diphosphate <=> Orotate + 5-Phospho-alpha-D-ribose 1-diphosphate (R01870, EC 2.4.2.10). Catalysed by uridine monophosphate synthetase: UMPS (116490931).
Step 6: Orotidine 5'-phosphate => UMP. Orotidine 5'-phosphate <=> UMP + CO2 (R00965, EC 4.1.1.23). Catalysed by uridine monophosphate synthetase: UMPS.

NAD biosynthesis, aspartate => quinolinate => NAD (module M00115, partly present)
Step 1: L-Aspartate => Iminoaspartate. L-Aspartate + NAD+ <=> Iminoaspartate + NADH + H+ (R07410, EC 1.4.1.21). Catalysed by aspartate dehydrogenase: ASPDH (116501748). Alternatively: L-Aspartate + NADP+ <=> Iminoaspartate + NADPH + H+ (R07407, EC 1.4.1.21). Catalysed by aspartate dehydrogenase: ASPDH.
Step 2: Iminoaspartate => Quinolinate. Reaction R04292. No gene is listed for this step.
Step 3: Quinolinate => Nicotinate D-ribonucleotide. Reaction R03348. No gene is listed for this step.
Step 4: Nicotinate D-ribonucleotide => Deamino-NAD+. Reaction R03005 (NMNAT2, NMNAT3, NMNAT1), as in step 8 of module M00912.
Step 5: Deamino-NAD+ => NAD+. Reaction R00257 (NADSYN1), as in step 9 of module M00912.

Lipoic acid biosynthesis, plants and bacteria, octanoyl-ACP => dihydrolipoyl-E2/H (module M00881, partly present)
Step 1: Octanoyl-[acp] => [Lipoyl-carrier protein E2]-N6-octanoyl-L-lysine. Octanoyl-[acp] + Lipoyl-carrier protein E2 <=> [Lipoyl-carrier protein E2]-N6-octanoyl-L-lysine + Acyl-carrier protein (R12427, EC 2.3.1.181). Catalysed by lipoyltransferase 1: LIPT1.
Step 2: [Lipoyl-carrier protein E2]-N6-octanoyl-L-lysine => Enzyme N6-(dihydrolipoyl)lysine. [Lipoyl-carrier protein E2]-N6-octanoyl-L-lysine + [Fe-S] cluster scaffold protein carrying a [4Fe-4S]2+ cluster + 2 S-Adenosyl-L-methionine + 2 Reduced [2Fe-2S] ferredoxin + 8 H+ <=> Enzyme N6-(dihydrolipoyl)lysine + [Fe-S] cluster scaffold protein + 2 Hydrogen sulfide + 4 Fe2+ + 2 L-Methionine + 2 5'-Deoxyadenosine + 2 Oxidized [2Fe-2S] ferredoxin (R12423, EC 2.8.1.8). Catalysed by lipoyl synthase: LIAS.
Step 3: From the substrate of step 1: Octanoyl-[acp] => [Glycine cleavage system H]-N6-octanoyl-L-lysine. Reaction R12428 (LIPT2), as in step 1 of module M00883.
Step 4: [Glycine cleavage system H]-N6-octanoyl-L-lysine => Dihydrolipoylprotein. Reaction R12424 (LIAS), as in step 2 of module M00883.

Further reactions
* Malonyl-[acp] methyl ester => 3-Ketoglutaryl-[acp] methyl ester. Malonyl-[acp] methyl ester + Malonyl-[acyl-carrier protein] <=> 3-Ketoglutaryl-[acp] methyl ester + CO2 + Acyl-carrier protein (R10115, EC 2.3.1.179). Catalysed by 3-oxoacyl-[acyl-carrier-protein] synthase II: OXSM (116486013).
* Glutaryl-[acp] methyl ester => 3-Ketopimeloyl-[acp] methyl ester. Glutaryl-[acp] methyl ester + Malonyl-[acyl-carrier protein] <=> 3-Ketopimeloyl-[acp] methyl ester + CO2 + Acyl-carrier protein (R10119, EC 2.3.1.179). Catalysed by 3-oxoacyl-[acyl-carrier-protein] synthase II: OXSM.
* Riboflavin => FMN. ATP + Riboflavin <=> ADP + FMN (R00549, EC 2.7.1.26). Catalysed by riboflavin kinase: RFK (116500679), 116500790.
* FMN => FAD. ATP + FMN <=> Diphosphate + FAD (R00161, EC 2.7.7.2). Catalysed by FAD synthetase: FLAD1 (116499672).
* 5-Methoxy-2-methyl-3-(all-trans-polyprenyl)benzene-1,4-diol => 3-Demethylubiquinol. 5-Methoxy-2-methyl-3-(all-trans-polyprenyl)benzene-1,4-diol + Reduced acceptor + Oxygen <=> 3-Demethylubiquinol + Acceptor + H2O (R12067, EC 1.14.99.60). Catalysed by 3-demethoxyubiquinol 3-hydroxylase: COQ7.
* Cob(II)yrinate a,c diamide => Adenosyl cobyrinate a,c diamide. 2 ATP + 2 Cob(II)yrinate a,c diamide + [Reduced NADPH---hemoprotein reductase] <=> 2 Triphosphate + 2 Adenosyl cobyrinate a,c diamide + [Oxidized NADPH---hemoprotein reductase] (R12184, EC 2.5.1.17). Catalysed by cob(I)alamin adenosyltransferase: MMAB (116496142).
* Coproporphyrin III => Fe-coproporphyrin III. Fe-coproporphyrin III + 2 H+ <=> Coproporphyrin III + Fe2+ (R11329, EC 4.99.1.9). Catalysed by protoporphyrin/coproporphyrin ferrochelatase: FECH.
* D-Fructose 6-phosphate => D-Mannose 6-phosphate. D-Mannose 6-phosphate <=> D-Fructose 6-phosphate (R00772, EC 5.3.1.8). Catalysed by mannose-6-phosphate isomerase: MPI (116493438).
* D-Mannose 6-phosphate <=> D-Mannose 1-phosphate (R01818, EC 5.4.2.8). Catalysed by phosphomannomutase: PMM2 (116495191), PMM1 (116502228).
* D-Mannose 1-phosphate => GDP-mannose. GTP + D-Mannose 1-phosphate <=> Diphosphate + GDP-mannose (R00885, EC 2.7.7.13). Catalysed by mannose-1-phosphate guanylyltransferase: GMPPA (116490958), GMPPB (116492973).
* Glycine => 5-Aminolevulinate. Succinyl-CoA + Glycine <=> 5-Aminolevulinate + CoA + CO2 (R00830, EC 2.3.1.37). Catalysed by 5-aminolevulinate synthase: ALAS1 (116493169).
* Dihydropteroate => Dihydrofolate. ATP + Dihydropteroate + L-Glutamate <=> ADP + Orthophosphate + Dihydrofolate (R02237, EC 6.3.2.17). Catalysed by folylpolyglutamate synthase: FPGS (116497025).
* Dihydrofolate <=> Tetrahydrofolate. Tetrahydrofolate + NAD+ <=> Dihydrofolate + NADH + H+ (R00936, EC 1.5.1.3). Catalysed by dihydrofolate reductase: DHFR (116500709).
* Dihydrofolate <=> Tetrahydrofolate. Tetrahydrofolate + NADP+ <=> Dihydrofolate + NADPH + H+ (R00939, EC 1.5.1.3). Catalysed by dihydrofolate reductase: DHFR.
* 2-Oxo-3-hydroxy-4-phosphobutanoate <=> O-Phospho-4-hydroxy-L-threonine. O-Phospho-4-hydroxy-L-threonine + 2-Oxoglutarate <=> 2-Oxo-3-hydroxy-4-phosphobutanoate + L-Glutamate (R05085, EC 2.6.1.52). Catalysed by phosphoserine aminotransferase: PSAT1 (116500887).
* Pyridoxine phosphate => Pyridoxal phosphate. Pyridoxine phosphate + Oxygen <=> Hydrogen peroxide + Pyridoxal phosphate (R00278, EC 1.4.3.5). Catalysed by pyridoxamine 5'-phosphate oxidase: PNPO (116498440).
* (R)-4'-Phosphopantothenoyl-L-cysteine => Pantetheine 4'-phosphate. (R)-4'-Phosphopantothenoyl-L-cysteine <=> Pantetheine 4'-phosphate + CO2 (R03269, EC 4.1.1.36). Catalysed by phosphopantothenoylcysteine decarboxylase: PPCDC (116493455).
* Pantetheine 4'-phosphate => Dephospho-CoA. ATP + Pantetheine 4'-phosphate <=> Diphosphate + Dephospho-CoA (R03035, EC 2.7.7.3). Catalysed by phosphopantetheine adenylyltransferase / dephospho-CoA kinase: COASY (116498260).
* Thiamin monophosphate => Thiamine. Thiamin monophosphate + H2O <=> Thiamine + Orthophosphate (R02135, EC 3.1.3.1). Catalysed by alkaline phosphatase: 116492509, 116492742, ALPL (116497717).
* Thiamine => Thiamin diphosphate. ATP + Thiamine <=> AMP + Thiamin diphosphate (R00619, EC 2.7.6.2). Catalysed by thiamine pyrophosphokinase: TPK1 (116486501).
* L-Valine <=> 3-Methyl-2-oxobutanoic acid. L-Valine + 2-Oxoglutarate <=> 3-Methyl-2-oxobutanoic acid + L-Glutamate (R01214, EC 2.6.1.42). Catalysed by branched-chain amino acid aminotransferase: BCAT1 (116489882).
* Pantothenate => D-4'-Phosphopantothenate. ATP + Pantothenate <=> ADP + D-4'-Phosphopantothenate (R03018, EC 2.7.1.33). Catalysed by type II pantothenate kinase: PANK2 (116488819), PANK1 (116491400), PANK3 (116494659).
* Dephospho-CoA => CoA. ATP + Dephospho-CoA <=> ADP + CoA (R00130, EC 2.7.1.24). Catalysed by phosphopantetheine adenylyltransferase / dephospho-CoA kinase: COASY.
* 3-Aminopropanal => beta-Alanine. 3-Aminopropanal + NAD+ + H2O <=> beta-Alanine + NADH + H+ (R00904, EC 1.2.1.3). Catalysed by aldehyde dehydrogenase (NAD+): ALDH2 (116496257), 116497197, 116497198.
* 7,8-Dihydroneopterin 3'-triphosphate => 7,8-Dihydroneopterin. 7,8-Dihydroneopterin 3'-triphosphate + 3 H2O <=> 7,8-Dihydroneopterin + 3 Orthophosphate (R04620, EC 3.1.3.1). Catalysed by alkaline phosphatase: 116492509, 116492742, ALPL.
* Phylloquinol => Vitamin K1 epoxide. Gla protein + Vitamin K1 epoxide + H2O <=> Gla protein precursor + Phylloquinol + CO2 + Oxygen (R05144, EC 4.1.1.90). Catalysed by vitamin K-dependent gamma-carboxylase: GGCX (116499300).
* Vitamin K1 epoxide => Phylloquinone. Phylloquinone + Oxidized dithiothreitol + H2O <=> Vitamin K1 epoxide + Dithiothreitol (R03511, EC 1.17.4.4). Catalysed by vitamin-K-epoxide reductase (warfarin-sensitive): VKORC1L1 (116497308).
* Phylloquinone => Phylloquinol. Phylloquinone + NADH + H+ <=> Phylloquinol + NAD+ (R03816, EC 1.6.5.2). Catalysed by NAD(P)H dehydrogenase (quinone): NQO1 (116494144).
* Heme => Heme O. Heme + H2O + trans,trans-Farnesyl diphosphate <=> Heme O + Diphosphate (R07411, EC 2.5.1.141). Catalysed by heme o synthase: 116496596.
* Heme O => Heme A. Heme O + H2O + 2 Acceptor <=> Heme A + 2 Reduced acceptor (R07412, EC 1.17.99.9). Catalysed by heme a synthase: COX15 (116491328).
* GTP => 7,8-Dihydroneopterin 3'-triphosphate. GTP + H2O <=> 7,8-Dihydroneopterin 3'-triphosphate + Formate (R00424, EC 3.5.4.16). Catalysed by GTP cyclohydrolase IA: GCH1 (116490049).
* 7,8-Dihydroneopterin 3'-triphosphate => 6-Pyruvoyltetrahydropterin. 7,8-Dihydroneopterin 3'-triphosphate <=> 6-Pyruvoyltetrahydropterin + Triphosphate (R04286, EC 4.2.3.12). Catalysed by 6-pyruvoyltetrahydropterin/6-carboxytetrahydropterin synthase: PTS (116497876).
* 6-Pyruvoyltetrahydropterin => Tetrahydrobiopterin. Tetrahydrobiopterin + 2 NADP+ <=> 6-Pyruvoyltetrahydropterin + 2 NADPH + 2 H+ (R08208, EC 1.1.1.153). Catalysed by sepiapterin reductase: SPR (116488941).
* Menaquinol => 2,3-Epoxymenaquinone. 2,3-Epoxymenaquinone + Gla protein + H2O <=> Menaquinol + Gla protein precursor + CO2 + Oxygen (R09991, EC 4.1.1.90). Catalysed by vitamin K-dependent gamma-carboxylase: GGCX.
* 2,3-Epoxymenaquinone => Menaquinone. 2,3-Epoxymenaquinone + Dithiothreitol <=> Menaquinone + Oxidized dithiothreitol + H2O (R09992, EC 1.17.4.4). Catalysed by vitamin-K-epoxide reductase (warfarin-sensitive): VKORC1L1.
* Menaquinone => Menaquinol. Menaquinone + H+ + NADH <=> Menaquinol + NAD+ (R02964, EC 1.6.5.2). Catalysed by NAD(P)H dehydrogenase (quinone): NQO1.
* NAD+ => NADP+. ATP + NAD+ <=> ADP + NADP+ (R00104, EC 2.7.1.23). Catalysed by NAD+ kinase: NADK (116497581), NADK2 (116500512).
* Dihydrofolate <=> Folate. Dihydrofolate + NAD+ <=> Folate + NADH + H+ (R02235, EC 1.5.1.3). Catalysed by dihydrofolate reductase: DHFR.
* Folate => Tetrahydrofolate. Tetrahydrofolate + 2 NAD+ <=> Folate + 2 NADH + 2 H+ (R00937, EC 1.5.1.3). Catalysed by dihydrofolate reductase: DHFR.
* Tetrahydrofolate <=> THF-L-glutamate. ATP + Tetrahydrofolate + L-Glutamate <=> ADP + Orthophosphate + THF-L-glutamate (R00942, EC 6.3.2.17). Catalysed by folylpolyglutamate synthase: FPGS.
* Folate => Tetrahydrofolate. Tetrahydrofolate + 2 NADP+ <=> Folate + 2 NADPH + 2 H+ (R00940, EC 1.5.1.3). Catalysed by dihydrofolate reductase: DHFR.
* Dihydrofolate <=> Folate. Dihydrofolate + NADP+ <=> Folate + NADPH + H+ (R02236, EC 1.5.1.3). Catalysed by dihydrofolate reductase: DHFR.
* Enzyme N6-(dihydrolipoyl)lysine <=> Enzyme N6-(lipoyl)lysine. Enzyme N6-(dihydrolipoyl)lysine + NAD+ <=> Enzyme N6-(lipoyl)lysine + NADH + H+ (R07618, EC 1.8.1.4). Catalysed by dihydrolipoyl dehydrogenase: DLD (116488666).
* beta-Carotene => Retinal. beta-Carotene + Oxygen <=> 2 Retinal (R00032, EC 1.13.11.63). Catalysed by beta-carotene 15,15'-dioxygenase: BCO1 (116493884).
* Pyridoxal <=> Pyridoxal phosphate. Pyridoxal phosphate + H2O <=> Pyridoxal + Orthophosphate (R00173, EC 3.1.3.74). Catalysed by pyridoxal phosphatase: PDXP (116492858); pyridoxal phosphate phosphatase PHOSPHO2: PHOSPHO2 (116490541).
* Pyridoxal <=> Pyridoxal phosphate. ATP + Pyridoxal <=> ADP + Pyridoxal phosphate (R00174, EC 2.7.1.35). Catalysed by pyridoxine kinase: PDXK (116486068).
* L-Methionine => S-Adenosyl-L-methionine. Orthophosphate + Diphosphate + S-Adenosyl-L-methionine <=> ATP + L-Methionine + H2O (R00177, EC 2.5.1.6). Catalysed by S-adenosylmethionine synthetase: MAT1A (116491470), MAT2B (116494868), MAT2A (116499459), 116500750.
* Nicotinate => Nicotinate D-ribonucleotide. Nicotinate D-ribonucleotide + Diphosphate + ADP + Orthophosphate <=> Nicotinate + 5-Phospho-alpha-D-ribose 1-diphosphate + ATP + H2O + H+ (R01724, EC 6.3.4.21). Catalysed by nicotinate phosphoribosyltransferase: NAPRT (116486070).
* Cob(I)alamin => Cobamide coenzyme. ATP + Cob(I)alamin <=> Triphosphate + Cobamide coenzyme (R01492, EC 2.5.1.17). Catalysed by cob(I)alamin adenosyltransferase: MMAB.
* Pyridoxine <=> Pyridoxine phosphate. ATP + Pyridoxine <=> ADP + Pyridoxine phosphate (R01909, EC 2.7.1.35). Catalysed by pyridoxine kinase: PDXK.
* Pyridoxine <=> Pyridoxine phosphate. Pyridoxine + Orthophosphate <=> Pyridoxine phosphate + H2O (R01911, EC 3.1.3.74). Catalysed by pyridoxal phosphatase: PDXP; pyridoxal phosphate phosphatase PHOSPHO2: PHOSPHO2.
* Retinol <=> Retinal. Retinol + NAD+ <=> Retinal + NADH + H+ (R02124, EC 1.1.1.105). Catalysed by all-trans-retinol dehydrogenase (NAD+): 116486720.
* 3-(4-Hydroxyphenyl)pyruvate => Homogentisate. 3-(4-Hydroxyphenyl)pyruvate + Oxygen <=> Homogentisate + CO2 (R02521, EC 1.13.11.27). Catalysed by 4-hydroxyphenylpyruvate dioxygenase: HPD (116496219).
* L-Cysteine => [Enzyme]-S-sulfanylcysteine. [Enzyme]-cysteine + L-Cysteine <=> [Enzyme]-S-sulfanylcysteine + L-Alanine (R07460, EC 2.8.1.7). Catalysed by cysteine desulfurase: NFS1 (116495710).
* Retinol <=> Retinal. Retinol + NADP+ <=> Retinal + NADPH + H+ (R08379, EC 1.1.1.300). Catalysed by short-chain dehydrogenase/reductase 3: DHRS3 (116497552); retinol dehydrogenase 12: 116489474.
* 7,8-Dihydrobiopterin => Tetrahydrobiopterin. Tetrahydrobiopterin + NADP+ <=> 7,8-Dihydrobiopterin + NADPH + H+ (R11765, EC 1.5.1.3). Catalysed by dihydrofolate reductase: DHFR.
* THF-polyglutamate <=> THF-polyglutamate. ATP + THF-polyglutamate(n) + L-Glutamate <=> ADP + Orthophosphate + THF-polyglutamate(n+1) (R04241, EC 6.3.2.17). Catalysed by folylpolyglutamate synthase: FPGS.
* THF-polyglutamate => Tetrahydrofolate. THF-polyglutamate + (n-1) H2O <=> Tetrahydrofolate + (n-1) L-Glutamate (R04242, EC 3.4.19.9). Catalysed by gamma-glutamyl hydrolase: GGH (116485718).

Modules complete in this genome
* Ubiquinone biosynthesis, eukaryotes, 4-hydroxybenzoate + polyprenyl-PP => ubiquinone (M00128)
* Ascorbate biosynthesis, animals, glucose-1P => ascorbate (M00129)
* Adenine ribonucleotide biosynthesis, IMP => ADP,ATP (M00049)
* Pyrimidine ribonucleotide biosynthesis, UMP => UDP/UTP,CDP/CTP (M00052)
* C1-unit interconversion, eukaryotes (M00141)
* Glutathione biosynthesis, glutamate => glutathione (M00118)
* Tetrahydrobiopterin biosynthesis, GTP => BH4 (M00842)
* Lipoic acid biosynthesis, eukaryotes, octanoyl-ACP => dihydrolipoyl-H (M00882)
* Lipoic acid biosynthesis, animals and bacteria, octanoyl-ACP => dihydrolipoyl-H => dihydrolipoyl-E2 (M00883)
* Molybdenum cofactor biosynthesis, GTP => molybdenum cofactor (M00880)
